One subsystem of Path2Models BMID000000141462, a genome-scale metabolic model of Cellulophaga lytica (strain ATCC 23178 / DSM 7489 / JCM 8516 / NBRC 14961 / NCIMB 1423 / VKM B-1433 / Cy l20): 1 reaction and 3 genes.
The model assigns no subsystems; reactions are grouped by the KEGG pathway of their KEGG reaction, so a group may be only a fragment of its pathway. Arrows are two-way because the pipeline did not curate directions.

- H2O + perillyl aldehyde + NAD(+) <-> 2 H(+) + NADH(2-) + perillate in the intracellular. Aldehyde:NAD+ oxidoreductase (EC 1.2.1.3), encoded by amaB [Celly_1128] or CELLY_RS07285 [Celly_1449] or CELLY_RS08015 [Celly_1595].

Genes: amaB, CELLY_RS07285, CELLY_RS08015

Subsystem: Limonene and pinene degradation